88431.0 (lanl/friendlyNets): Streptomycin biosynthesis
Organism: Dorea longicatena
5 reactions and 6 genes.
The model file names no subsystems; reactions are grouped by the subsystem or pathway that their identifiers have in BiGG, VMH, KEGG or MetaCyc, so a group may be only a fragment of its pathway.

1. dTTP:alpha-D-glucose-1-phosphate thymidylyltransferase, EC 2.7.7.24
   Glucose-1-phosphate + TTP → PPi + dTDPglucose  (cytosol)
   Genes: WP_028087015.1

2. dTDPglucose 4,6-hydro-lyase, EC 4.2.1.46
   dTDPglucose → H2O + dTDP-4-oxo-6-deoxy-D-glucose  (cytosol)
   Genes: WP_028087014.1

3. dTDP-4-dehydro-6-deoxy-D-glucose 3,5-epimerase, EC 5.1.3.13
   dTDP-4-oxo-6-deoxy-D-glucose ⇌ dTDP-4-oxo-L-rhamnose  (cytosol)
   Genes: WP_028087012.1

4. dTDP-6-deoxy-L-mannose:NADP+ 4-oxidoreductase, EC 1.1.1.133
   dTDP-rhamnose + NADP ⇌ NADPH + H+ + dTDP-4-oxo-L-rhamnose  (cytosol)
   Genes: WP_022415494.1 or WP_055213658.1

5. ATP:D-glucose 6-phosphotransferase, EC 2.7.1.1, 2.7.1.2
   ATP + D-Glucose → ADP + H+ + D-glucose-6-phosphate  (cytosol)
   Genes: WP_117597129.1